One subsystem of AGORA2 Bifidobacterium pseudocatenulatum IPLA36007, a genome-scale metabolic model of Bifidobacterium pseudocatenulatum IPLA36007, version 2.01: 10 reactions and 7 genes.

1. arabinotriose arabinosidase, EC 3.2.1.55
   Arabinotriose + 2 Water → 3 L-arabinose  (extracellular space)
   Genes: AW18_RS04385 or AW18_RS07740

2. Arabinoxylan degradation, gut microbiota specific
   Arabinoxylan + 53 Water → 18 L-arabinose + 3 D-Galactose + 3 D-glucose + 30 aldehydo-D-xylose  (extracellular space)

3. Beta-2-1 fructan degradation, extracellular, EC 3.2.1.65
   2 Water + Kestose (2 fru, 1 glc inulin-type fructo-oligosaccharide) → 2 D-Fructose + D-glucose  (extracellular space)

4. Beta-2-1 fructan degradation, extracellular, EC 3.2.1.65
   4 Water + Kestopentaose (4 fru, 1 glc inulin-type fructo-oligosaccharide) → 4 D-Fructose + D-glucose  (extracellular space)

5. Beta-2-1 fructan degradation, extracellular, EC 3.2.1.65
   3 Water + Kestotetraose (3 fru, 1 glc inulin-type fructo-oligosaccharide) → 3 D-Fructose + D-glucose  (extracellular space)

6. a-galactosidase (stachyose), EC 3.2.1.22
   Water + Stachyose ⇌ D-Galactose + Raffinose  (cytosol)
   Genes: AW18_RS01840 or AW18_RS03760 or AW18_RS04395

7. Raffinose galactohydrolase, EC 3.2.1.22
   Water + Raffinose → D-Galactose + Sucrose  (cytosol)
   Genes: AW18_RS01840 or AW18_RS03760 or AW18_RS04395

8. sucrose hydrolyzing enzyme, EC 3.2.1.26
   Water + Sucrose → D-Fructose + D-glucose  (cytosol)
   Genes: AW18_RS01815

9. raffinose hydrolyzing enzyme, EC 3.2.1.26
   Water + Raffinose → D-Fructose + Melibiose  (cytosol)
   Genes: AW18_RS08380

10. a-galactosidase (melibiose), EC 3.2.1.22
   Water + Melibiose → D-Galactose + D-glucose  (cytosol)
   Genes: AW18_RS01840 or AW18_RS03760 or AW18_RS04395

Genes: AW18_RS04385, AW18_RS07740, AW18_RS01840, AW18_RS03760, AW18_RS04395, AW18_RS08380, AW18_RS01815

Subsystem: Plant polysaccharide degradation